A KEGG organism pathway
Organism: Burkholderia pseudomallei MSHR520 (Prokaryotes > Bacteria > Betaproteobacteria > Burkholderia)
Projected from a reference pathway through KEGG orthologs, so not all of it need apply to this organism.

## Reaction sequence 1
(1) 5-(2-Hydroxyethyl)-4-methylthiazole => 4-Methyl-5-(2-phosphooxyethyl)thiazole. ATP + 5-(2-Hydroxyethyl)-4-methylthiazole <=> ADP + 4-Methyl-5-(2-phosphooxyethyl)thiazole (R04448, EC 2.7.1.50). Catalysed by hydroxyethylthiazole kinase: BBX_3587.
(2) New starting compound: 4-Amino-5-hydroxymethyl-2-methylpyrimidine => 4-Amino-2-methyl-5-(phosphooxymethyl)pyrimidine. ATP + 4-Amino-5-hydroxymethyl-2-methylpyrimidine <=> ADP + 4-Amino-2-methyl-5-(phosphooxymethyl)pyrimidine (R03471, EC 2.7.1.49). Catalysed by hydroxymethylpyrimidine/phosphomethylpyrimidine kinase: BBX_1149, thiD (BBX_1768), thiD (BBX_6233).
(3) 4-Amino-2-methyl-5-(phosphooxymethyl)pyrimidine => 4-Amino-5-hydroxymethyl-2-methylpyrimidine diphosphate. ATP + 4-Amino-2-methyl-5-(phosphooxymethyl)pyrimidine <=> ADP + 4-Amino-5-hydroxymethyl-2-methylpyrimidine diphosphate (R04509, EC 2.7.4.7). Catalysed by hydroxymethylpyrimidine/phosphomethylpyrimidine kinase: BBX_1149, thiD.
(4) 4-Amino-5-hydroxymethyl-2-methylpyrimidine diphosphate + 4-Methyl-5-(2-phosphooxyethyl)thiazole => Thiamin monophosphate. 4-Amino-5-hydroxymethyl-2-methylpyrimidine diphosphate + 4-Methyl-5-(2-phosphooxyethyl)thiazole <=> Diphosphate + Thiamin monophosphate (R03223, EC 2.5.1.3). Catalysed by thiamine-phosphate pyrophosphorylase: thiE (BBX_640).

## Reaction sequence 2 (genes listed for only part of it)
(1) Sulfur-carrier protein => Adenylyl-[sulfur-carrier protein]. Reaction R07459. No gene is listed for this step.
(2) Adenylyl-[sulfur-carrier protein] => Thiocarboxy-[sulfur-carrier protein]. Reaction R07461. No gene is listed for this step.
(3) New starting compound: Glycine => Iminoglycine. Glycine + Oxygen <=> Iminoglycine + Hydrogen peroxide (R07463, EC 1.4.3.19). Catalysed by glycine oxidase: BBX_637.
(4) 1-Deoxy-D-xylulose 5-phosphate + Iminoglycine + Thiocarboxy-[sulfur-carrier protein] => 2-[(2R,5Z)-2-Carboxy-4-methylthiazol-5(2H)-ylidene]ethyl phosphate. 1-Deoxy-D-xylulose 5-phosphate + Iminoglycine + Thiocarboxy-[sulfur-carrier protein] <=> 2-[(2R,5Z)-2-Carboxy-4-methylthiazol-5(2H)-ylidene]ethyl phosphate + Sulfur-carrier protein + 2 H2O (R10247, EC 2.8.1.10). Catalysed by thiazole synthase: BBX_639.
(5) 2-[(2R,5Z)-2-Carboxy-4-methylthiazol-5(2H)-ylidene]ethyl phosphate => 2-(2-Carboxy-4-methylthiazol-5-yl)ethyl phosphate. Reaction R09977. No gene is listed for this step.
(6) New starting compound: Aminoimidazole ribotide => 4-Amino-2-methyl-5-(phosphooxymethyl)pyrimidine. Aminoimidazole ribotide + S-Adenosyl-L-methionine <=> 4-Amino-2-methyl-5-(phosphooxymethyl)pyrimidine + 5'-Deoxyadenosine + L-Methionine + Formate + CO (R03472, EC 4.1.99.17). Catalysed by phosphomethylpyrimidine synthase: thiC (BBX_2672).
(7) 4-Amino-2-methyl-5-(phosphooxymethyl)pyrimidine => 4-Amino-5-hydroxymethyl-2-methylpyrimidine diphosphate. Reaction R04509 (BBX_1149, thiD), as in step 3 of reaction sequence 1.
(8) 4-Amino-5-hydroxymethyl-2-methylpyrimidine diphosphate + 2-(2-Carboxy-4-methylthiazol-5-yl)ethyl phosphate => Thiamin monophosphate. 4-Amino-5-hydroxymethyl-2-methylpyrimidine diphosphate + 2-(2-Carboxy-4-methylthiazol-5-yl)ethyl phosphate <=> Thiamin monophosphate + Diphosphate + CO2 (R10712, EC 2.5.1.3). Catalysed by thiamine-phosphate pyrophosphorylase: thiE.
(9) Thiamin monophosphate => Thiamin diphosphate. ATP + Thiamin monophosphate <=> ADP + Thiamin diphosphate (R00617, EC 2.7.4.16). Catalysed by thiamine-monophosphate kinase: thiL (BBX_877).

## Further reactions
  Thiamin monophosphate => Thiamine. Thiamin monophosphate + H2O <=> Thiamine + Orthophosphate (R02135, EC 3.1.3.1, 3.1.3.100). Catalysed by alkaline phosphatase: BBX_11, BBX_12; ribosome biogenesis GTPase / thiamine phosphate phosphatase: rsgA (BBX_1354).
  Thiamin diphosphate => Thiamin monophosphate. Thiamin diphosphate + H2O <=> Thiamin monophosphate + Orthophosphate (R00615, EC 3.6.1.-). Catalysed by ribosome biogenesis GTPase / thiamine phosphate phosphatase: rsgA.
  Thiamin diphosphate => Thiamin triphosphate. Thiamin diphosphate + ADP <=> Thiamin triphosphate + AMP (R11319, EC 2.7.4.3). Catalysed by adenylate kinase: adk (BBX_3098).
  Thiamine => 5-(2-Hydroxyethyl)-4-methylthiazole. Thiamine + Pyridine <=> Heteropyrithiamine + 5-(2-Hydroxyethyl)-4-methylthiazole (R02863, EC 2.5.1.2). Catalysed by thiamine pyridinylase: BBX_6232.
  D-Glyceraldehyde 3-phosphate + Pyruvate => 1-Deoxy-D-xylulose 5-phosphate. Pyruvate + D-Glyceraldehyde 3-phosphate <=> 1-Deoxy-D-xylulose 5-phosphate + CO2 (R05636, EC 2.2.1.7). Catalysed by 1-deoxy-D-xylulose-5-phosphate synthase: dxs (BBX_4327).
  [Enzyme]-cysteine + L-Cysteine => [Enzyme]-S-sulfanylcysteine. [Enzyme]-cysteine + L-Cysteine <=> [Enzyme]-S-sulfanylcysteine + L-Alanine (R07460, EC 2.8.1.7). Catalysed by cysteine desulfurase: iscS (BBX_1601), BBX_4752.

The pathway described above: Thiamine metabolism - Burkholderia pseudomallei MSHR520
KEGG pathway bpsd00730
Class: Metabolism > Metabolism of cofactors and vitamins

## Modules complete in this genome
  Thiamine salvage pathway, HMP/HET => TMP (M00899)
